Generated by homology with MetaCyc database (JunGeng/Microbiota-D3): mixed acid fermentation
Organism: Granulicatella elegans ATCC 700633
7 reactions and 6 genes.

reaction | equation | compartment | EC | gene rule | PMID
ALCOHOL-DEHYDROG-RXN: alcohol dehydrogenase;ethanol dehydrogenase;NAD-dependent alcohol dehydrogenase;ethanol:NAD+ oxidoreductase | ethanol + NAD+ <=> acetaldehyde + NADH + H+ | system | 1.1.1.1 | WP_006702511.1 | -
ACETALD-DEHYDROG-RXN: acetaldehyde dehydrogenase (acylating);acetaldehyde dehydrogenase (acetylating);acylating aldehyde dehydrogenase | acetaldehyde + CoA + NAD+ <=> acetyl-CoA + NADH + H+ | system | 1.2.1.10 | WP_006702511.1 | -
PYRUVFORMLY-RXN: pyruvate formate-lyase;pyruvate formate lyase | acetyl-CoA + formate <=> CoA + pyruvate | system | 2.3.1.54 | WP_006703134.1 | -
DLACTDEHYDROGNAD-RXN: D-lactate dehydrogenase | NADH + H+ + pyruvate => (R)-lactate + NAD+ | system | 1.1.1.28 | WP_006703262.1 | -
PHOSACETYLTRANS-RXN: phosphate acetyltransferase;phosphotransacetylase | acetyl-CoA + phosphate <=> acetyl phosphate + CoA | system | 2.3.1.8 | WP_006703016.1 | -
ACETATEKIN-RXN: acetate kinase | acetate + ATP <=> acetyl phosphate + ADP | system | 2.7.2.1 | WP_006703858.1 | -
PEPDEPHOS-RXN: pyruvate kinase | ADP + phosphoenolpyruvate + H+ => ATP + pyruvate | system | 2.7.1.40 | WP_006702862.1 | -